blankName (saracardoso/Metabolic_Models): ROS detoxification
Organism: Homo sapiens
10 reactions and 4 genes.

- 2 H+ + 2 O2- -> H2O2 + O2 in the cytosol. MAR03960 (EC 1.15.1.1), encoded by SOD3 or SOD2 or SOD1. PMID 17603022, 6240978, 7876265. KEGG R00275; MetaNetX MNXR104498. Closed in the default model.
- 2 H2O2 -> 2 H2O + O2 in the cytosol. MAR03980 (EC 1.11.1.6), encoded by CAT. PMID 12054464, 1657986. Rhea 20310, 20309; KEGG R00009; MetaNetX MNXR96455. Closed in the default model.
- 2 H2O2 -> 2 H2O + O2 in the mitochondria. MAR03982 (EC 1.11.1.6), encoded by CAT. PMID 12054464, 1657986. Rhea 20310, 20309; KEGG R00009; MetaNetX MNXR96455.
- bilirubin + bilirubin-bisglucuronoside -> 2 bilirubin-monoglucuronoside in the endoplasmic reticulum. MAR04767 (EC 2.4.1.95), no gene assigned. KEGG R00062; MetaNetX MNXR106368.
- hydroxide -> hydroxyl radical in the cytosol. MAR06608, no gene assigned. Closed in the default model.
- 2 H+ + 2 O2- -> H2O2 + O2 in the extracellular. MAR08409 (EC 1.15.1.1), encoded by SOD3. Rhea 20697, 20696; KEGG R00275; MetaNetX MNXR104498. Closed in the default model.
- 2 H+ + 2 O2- -> H2O2 + O2 in the mitochondria. MAR08410 (EC 1.15.1.1), encoded by SOD2. KEGG R00275; MetaNetX MNXR104498. Closed in the default model.
- 2 H+ + 2 O2- -> H2O2 + O2 in the nucleus. MAR08413 (EC 1.15.1.1), encoded by SOD1. Rhea 20697, 20696; KEGG R00275; MetaNetX MNXR104498.
- 2 H+ + 2 O2- -> H2O2 + O2 in the peroxisome. MAR08415 (EC 1.15.1.1), encoded by SOD1. Rhea 20697, 20696; KEGG R00275; MetaNetX MNXR104498.
- 2 H2O2 -> 2 H2O + O2 in the endoplasmic reticulum. Catalase, no gene assigned. Rhea 20310, 20309.